One subsystem of AGORA2 Clostridiaceae nov ERR2221383, a genome-scale metabolic model of Clostridiaceae nov ERR2221383, version 2.01: 3 reactions and 11 genes.

1. prephenate dehydrogenase, EC 1.3.1.12
   NAD+ + Prephenate → 3-(4-hydroxyphenyl)pyruvate + CO2 + NADH  (cytosol)
   Genes: ERR2221383.contigs.RAST.CDS.2426
   MetaNetX MNXR4402

2. Tyrosine Transaminase, EC 2.6.1.1, 2.6.1.5, 2.6.1.57, 2.6.1.9
   2-Oxoglutarate + L-tyrosine ⇌ 3-(4-hydroxyphenyl)pyruvate + L-glutamate  (cytosol)
   Genes: (ERR2221383.contigs.RAST.CDS.579 or ERR2221383.contigs.RAST.CDS.1633 or ERR2221383.contigs.RAST.CDS.1075 or ERR2221383.contigs.RAST.CDS.2832 or ERR2221383.contigs.RAST.CDS.1637 or ERR2221383.contigs.RAST.CDS.1777 or ERR2221383.contigs.RAST.CDS.2547 or ERR2221383.contigs.RAST.CDS.884 or ERR2221383.contigs.RAST.CDS.1190) or ERR2221383.contigs.RAST.CDS.2547 or (unknown gene and ERR2221383.contigs.RAST.CDS.2147)
   KEGG R00734; MetaNetX MNXR105000

3. PrephenateNADP+ oxidoreductase(decarboxylating), EC 1.3.1.13
   NADP+ + Prephenate → 3-(4-hydroxyphenyl)pyruvate + CO2 + NADPH  (cytosol)
   Genes: ERR2221383.contigs.RAST.CDS.2426
   MetaNetX MNXR4403

Genes: ERR2221383.contigs.RAST.CDS.2426, ERR2221383.contigs.RAST.CDS.579, ERR2221383.contigs.RAST.CDS.1633, ERR2221383.contigs.RAST.CDS.1075, ERR2221383.contigs.RAST.CDS.2832, ERR2221383.contigs.RAST.CDS.1637, ERR2221383.contigs.RAST.CDS.1777, ERR2221383.contigs.RAST.CDS.2547, ERR2221383.contigs.RAST.CDS.884, ERR2221383.contigs.RAST.CDS.1190, ERR2221383.contigs.RAST.CDS.2147

Subsystem: Tyrosine metabolism